phosphatidylethanolamine biosynthesis II in an organism or community that the file does not name
Subsystem of bin_038 (David-Lee86/min-com-choc), a genome-scale metabolic model of an organism or community that the file does not name. It holds 4 reactions and 3 genes.

1. RXN-5641
   H+ + L-serine → ethanolamine + CO2  (cytosol)

2. ATP:ethanolamine O-phosphotransferase
   ethanolamine + ATP → H+ + O-phosphoethanolamine + ADP  (cytosol)
   Genes: (bin_038_contig6_239654_239893_+) or (bin_038_contig6_237718_239715_+)

3. CTP:ethanolamine-phosphate cytidylyltransferase
   H+ + O-phosphoethanolamine + CTP → CDP-ethanolamine + diphosphate  (cytosol)
   Genes: bin_038_contig6_2351693_2353261_+

4. CDP-ethanolamine:1,2-diacyl-sn-glycerol ethanolaminephosphotransferase
   a 1,2-diacyl-sn-glycerol + CDP-ethanolamine → a phosphatidylethanolamine + CMP + H+  (cytosol)